One subsystem of Path2Models BMID000000142768, a genome-scale metabolic model of Chlamydia trachomatis L1/1322/p2: 10 reactions and 15 genes.
The model assigns no subsystems; reactions are grouped by the KEGG pathway of their KEGG reaction, so a group may be only a fragment of its pathway. Arrows are two-way because the pipeline did not curate directions.

- 3-phospho-D-glycerate <=> 2-phospho-D-glycerate in the intracellular. 2-Phospho-D-glycerate 2,3-phosphomutase (EC 5.4.2.1, 5.4.2.4), encoded by L11322_00763 or MetaCyc_GJU4_763_MONOMER.
- ATP + L-aspartate(1-) <=> 4-phosphonato-L-aspartic acid(2-) + ADP in the intracellular. ATP:L-aspartate 4-phosphotransferase (EC 2.7.2.4), encoded by L11322_00376 or MetaCyc_GJU4_383_MONOMER or MetaCyc_GJU4_713_MONOMER.
- H(+) + 4-phosphonato-L-aspartic acid(2-) + NADPH <=> L-aspartate 4-semialdehyde + NADP(+) + phosphate in the intracellular. L-Aspartate-4-semialdehyde:NADP+ oxidoreductase (phosphorylating) (EC 1.2.1.11), encoded by L11322_00377 or MetaCyc_GJU4_384_MONOMER.
- H(+) + L-aspartate 4-semialdehyde + NADPH <=> L-homoserine zwitterion + NADP(+) in the intracellular. L-homoserine:NADP+ oxidoreductase (EC 1.1.1.3), encoded by MetaCyc_GJU4_383_MONOMER.
- H(+) + NADH(2-) + lipoylprotein <=> dihydrolipoylprotein + NAD(+) in the intracellular. dihydrolipoylprotein:NAD+ oxidoreductase (EC 1.8.1.4), encoded by L11322_00585.
- NH4(+) + dihydrolipoylprotein + (6R)-5,10-methylenetetrahydrofolate <=> (6S)-5,6,7,8-tetrahydrofolate + S(8)-aminomethyldihydrolipoylprotein in the intracellular. S-aminomethyldihydrolipoylprotein:(6S)-tetrahydrofolate aminomethyltransferase (ammonia-forming) (EC 2.1.2.10), encoded by L11322_00451.
- (6R)-5,10-methylenetetrahydrofolate + H2O + glycine <=> L-serine + (6S)-5,6,7,8-tetrahydrofolate in the intracellular. 5,10-Methylenetetrahydrofolate:glycine hydroxymethyltransferase (EC 2.1.2.1), encoded by L11322_00451 or MetaCyc_GJU4_458_MONOMER.
- H(+) + CMP + 3-sn-phosphatidyl-L-serine <=> a CDP-diacylglycerol + L-serine in the intracellular. CDP-diacylglycerol:L-serine 3-phosphatidyltransferase (EC 2.7.8.8), encoded by L11322_00879 or MetaCyc_GJU4_879_MONOMER.
- H2O + D-glyceraldehyde 3-phosphate + L-tryptophan zwitterion <=> L-serine + (1S,2R)-1-C-(indol-3-yl)glycerol 3-phosphate(2-) in the intracellular. L-serine hydro-lyase [adding 1-C-(indol-3-yl)glycerol 3-phosphate; L-tryptophan and glyceraldehyde-3-phosphate-forming] (EC 4.2.1.20), encoded by L11322_00171 or L11322_00172 or MetaCyc_GJU4_176_MONOMER.
- L-serine + glyoxylate <=> glycine + 3-hydroxypyruvate in the intracellular. L-Serine:glyoxylate aminotransferase (EC 2.6.1.45), encoded by L11322_00451.

Genes: L11322_00763, MetaCyc_GJU4_763_MONOMER, L11322_00376, MetaCyc_GJU4_383_MONOMER, MetaCyc_GJU4_713_MONOMER, L11322_00451, MetaCyc_GJU4_458_MONOMER, L11322_00377, MetaCyc_GJU4_384_MONOMER, L11322_00585, L11322_00879, MetaCyc_GJU4_879_MONOMER, L11322_00171, L11322_00172, MetaCyc_GJU4_176_MONOMER

Subsystem: Glycine, serine and threonine metabolism